154 (SBRG/bigg_models): Glycolysis/Gluconeogenesis
Organism: an organism or community that the file does not name
22 reactions and 32 genes.

- D-Glycerate 2-phosphate ⇌ H2O + Phosphoenolpyruvate in the cytosol. Enolase (EC 4.2.1.11), encoded by G2583_3431.
- Phosphoenolpyruvate + H+ + ADP → ATP + Pyruvate in the cytosol. Pyruvate kinase (EC 2.7.1.40), encoded by G2583_2306 or G2583_2071.
- Pyruvate + NAD+ + CoA → NADH + CO2 + Acetyl-CoA in the cytosol. Pyruvate dehydrogenase (EC 1.2.1, 1.2.1.51, 1.2.4.1), encoded by G2583_0118 and G2583_0119 and G2583_0120.
- Pyruvate + H2O + ATP → Phosphate + AMP + 2 H+ + Phosphoenolpyruvate in the cytosol. Phosphoenolpyruvate synthase (EC 2.7.9.2), encoded by G2583_2099.
- H2O + D-Glucose 1-phosphate → D-Glucose + Phosphate in the periplasm. Glucose-1-phosphatase (EC 3.1.3.10), encoded by G2583_1236.
- D-Glycerate 2-phosphate ⇌ 3-Phospho-D-glycerate in the cytosol. Phosphoglycerate mutase (EC 5.4.2.1, 5.4.2.11, 5.4.2.12), encoded by G2583_4351 or G2583_5254 or G2583_0921.
- ATP + 3-Phospho-D-glycerate ⇌ 3-Phospho-D-glyceroyl phosphate + ADP in the cytosol. Phosphoglycerate kinase (EC 2.7.2.3), encoded by G2583_3580.
- Phosphate + Glyceraldehyde 3-phosphate + NAD+ ⇌ H+ + NADH + 3-Phospho-D-glyceroyl phosphate in the cytosol. Glyceraldehyde-3-phosphate dehydrogenase (EC 1.2.1.12, 1.2.1.59), encoded by G2583_2226.
- D-Fructose 6-phosphate ⇌ Glyceraldehyde 3-phosphate + Dihydroxyacetone in the cytosol. Fructose 6-phosphate aldolase (EC 4.1.2), encoded by G2583_1053 or G2583_4758.
- D-Fructose 1,6-bisphosphate ⇌ Dihydroxyacetone phosphate + Glyceraldehyde 3-phosphate in the cytosol. Fructose-bisphosphate aldolase (EC 4.1.2.13), encoded by G2583_2629 or G2583_2220 or G2583_3579.
- Dihydroxyacetone phosphate ⇌ Glyceraldehyde 3-phosphate in the cytosol. Triose-phosphate isomerase (EC 5.3.1.1), encoded by G2583_4724.
- D-Fructose 1,6-bisphosphate + H2O → Phosphate + D-Fructose 6-phosphate in the cytosol. Fructose-bisphosphatase (EC 3.1.3.11), encoded by G2583_4730 or G2583_5061 or G2583_3589.
- D-Fructose 6-phosphate + ATP → D-Fructose 1,6-bisphosphate + H+ + ADP in the cytosol. Phosphofructokinase (EC 2.7.1.11), encoded by G2583_4720 or G2583_2169.
- D-Glucose 6-phosphate ⇌ D-Fructose 6-phosphate in the cytosol. Glucose-6-phosphate isomerase (EC 5.3.1.9), encoded by G2583_4850.
- H2O + D-Glucose 6-phosphate → Phosphate + D-Glucose in the cytosol. Glucose-6-phosphate phosphatase (EC 3.1.3.58, 3.1.3.9), encoded by G2583_1050.
- ATP + D-Glucose → D-Glucose 6-phosphate + ADP + H+ in the cytosol. Hexokinase (D-glucose:ATP) (EC 2.7.1.1, 2.7.1.2), encoded by G2583_2921.
- Glycogen → branching glycogen in the cytosol. 1,4-alpha-glucan branching enzyme (glycogen -> bglycogen) (EC 2.4.1.18), encoded by G2583_4133.
- Phosphate + branching glycogen → D-Glucose 1-phosphate in the cytosol. Glycogen phosphorylase (EC 2.4.1.1), encoded by G2583_4114.
- ATP + H+ + D-Glucose 1-phosphate → Diphosphate + ADPglucose in the cytosol. Glucose-1-phosphate adenylyltransferase (EC 2.7.7.27), encoded by G2583_4131.
- ADPglucose → Glycogen + H+ + ADP in the cytosol. Glycogen synthase (ADPGlc) (EC 2.4.1.21), encoded by G2583_4130.
- Phosphate + Glycogen → D-Glucose 1-phosphate in the cytosol. Glycogen phosphorylase, encoded by G2583_4114.
- branching glycogen → Glycogen in the cytosol. Glycogen debranching enzyme (bglycogen -> glycogen) (EC 2.4.1.18), encoded by G2583_4132.